A_muciniphila (behzadk/ParaGEM): Nucleotide Salvage Pathway
Organism: an organism or community that the file does not name
70 reactions and 24 genes.
The model file names no subsystems; reactions are grouped by the subsystem or pathway that their identifiers have in BiGG, VMH, KEGG or MetaCyc, so a group may be only a fragment of its pathway.

1. Adenylate kinase, EC 2.7.4.3
   AMP + ATP <=> 2 ADP  (cytosol)
   Genes: ACD04766_1

2. Adentylate kinase (GTP), EC 2.7.4.4
   AMP + GTP <=> ADP + GDP  (cytosol)
   Genes: ACD04766_1 or ACD05311_1

3. Adenine phosphoribosyltransferase, EC 2.4.2.8
   Adenine + 5-Phospho-alpha-D-ribose 1-diphosphate => AMP + Diphosphate  (cytosol)
   Genes: ACD05750_1

4. ATP amine hydrolysis (spontaneous), EC 3.5.4.18
   ATP + H+ + H2O => ITP + Ammonium  (cytosol)
   Genes: none (spontaneous)

5. Adentylate kinase (ITP)
   AMP + ITP <=> ADP + IDP  (cytosol)
   Genes: ACD04766_1

6. Nucleoside-triphosphatase (ITP), EC 3.6.1.5
   H2O + ITP => H+ + IDP + Phosphate  (cytosol)
   Genes: ACD04310_1

7. Nucleoside triphosphate pyrophosphorylase (itp), EC 3.6.1.8
   H2O + ITP => H+ + IMP + Diphosphate  (cytosol)
   Genes: ACD04408_1

8. Cytosine deaminase, EC 3.5.4.1
   Cytosine + H+ + H2O => Ammonium + Uracil  (cytosol)
   Genes: ACD04919_1

9. Uracil phosphoribosyltransferase, EC 2.4.2.9
   5-Phospho-alpha-D-ribose 1-diphosphate + Uracil => Diphosphate + UMP  (cytosol)
   Genes: ACD03958_1

10. 5'-nucleotidase (UMP), EC 3.1.3.5
   H2O + UMP => Phosphate + Uridine  (cytosol)
   Genes: ACD04754_1

11. UMP kinase, EC 2.7.4.4
   ATP + UMP <=> ADP + UDP  (cytosol)
   Genes: ACD04242_1 or ACD04431_1 or ACD05143_1

12. Cytidylate kinase (CMP), EC 2.7.4.25
   ATP + CMP <=> ADP + CDP  (cytosol)
   Genes: ACD04242_1 or ACD04431_1 or ACD05143_1

13. Nucleoside-diphosphate kinase (ATP:CDP), EC 2.7.4.6
   ATP + CDP <=> ADP + CTP  (cytosol)
   Genes: ACD05400_1

14. Nucleoside-triphosphatase (CTP), EC 3.6.1.5
   CTP + H2O => CDP + H+ + Phosphate  (cytosol)
   Genes: ACD04310_1

15. Pyruvate kinase(4), EC 2.7.1.40
   CDP + H+ + Phosphoenolpyruvate => CTP + Pyruvate  (cytosol)
   Genes: ACD04269_1

16. Nucleoside triphosphate pyrophosphorylase (ctp), EC 3.6.1.8
   CTP + H2O => CMP + H+ + Diphosphate  (cytosol)
   Genes: ACD03921_1 or ACD04408_1

17. Ribonucleoside triphosphate reductase  CTP, EC 1.17.4.2
   CTP + Reduced thioredoxin => DCTP + H2O + Oxidized thioredoxin  (cytosol)
   Genes: ACD04695_1

18. Nucleoside-diphosphate kinase (ATP:dCDP), EC 2.7.4.6
   ATP + DCDP <=> ADP + DCTP  (cytosol)
   Genes: ACD05400_1

19. Nucleoside triphosphate pyrophosphorylase (dctp), EC 3.6.1.65
   DCTP + H2O => DCMP + H+ + Diphosphate  (cytosol)
   Genes: ACD03921_1 or ACD04408_1

20. Cytidylate kinase (dCMP), EC 2.7.4.25
   ATP + DCMP <=> ADP + DCDP  (cytosol)
   Genes: ACD04431_1 or ACD05143_1

21. Ribonucleoside-diphosphate reductase (CDP), EC 1.17.4.1
   CDP + Reduced thioredoxin => DCDP + H2O + Oxidized thioredoxin  (cytosol)
   Genes: ACD04528_1 or ACD05783_1

22. GTP amine hydrolysis (spontaneous)
   GTP + H+ + H2O => Ammonium + XTP  (cytosol)
   Genes: none (spontaneous)

23. Nucleoside triphosphate pyrophosphorylase (xtp), EC 3.6.1.66
   H2O + XTP => H+ + Diphosphate + Xanthosine 5'-phosphate  (cytosol)
   Genes: ACD04791_1

24. 5'-nucleotidase (XMP), EC 3.1.3.5
   H2O + Xanthosine 5'-phosphate => Phosphate + Xanthosine  (cytosol)
   Genes: ACD04754_1

25. Xanthosine hydrolase, EC 3.2.2.1
   H2O + Xanthosine => D-Ribose + Xanthine  (cytosol)

26. Xanthine phosphoribosyltransferase, EC 2.4.2.8
   5-Phospho-alpha-D-ribose 1-diphosphate + Xanthine => Diphosphate + Xanthosine 5'-phosphate  (cytosol)
   Genes: ACD05750_1

27. Guanine phosphoribosyltransferase, EC 2.4.2.8
   Guanine + 5-Phospho-alpha-D-ribose 1-diphosphate => GMP + Diphosphate  (cytosol)
   Genes: ACD05750_1

28. Guanylate kinase (GMP:ATP), EC 2.7.4.8
   ATP + GMP <=> ADP + GDP  (cytosol)
   Genes: ACD05311_1

29. Nucleoside-diphosphate kinase (ATP:GDP), EC 2.7.4.6
   ATP + GDP <=> ADP + GTP  (cytosol)
   Genes: ACD05400_1

30. Nucleoside-diphosphate kinase (ATP:UDP), EC 2.7.4.6
   ATP + UDP <=> ADP + UTP  (cytosol)
   Genes: ACD05400_1

31. Nucleoside triphosphate pyrophosphorylase (utp), EC 3.6.1.8
   H2O + UTP => H+ + Diphosphate + UMP  (cytosol)
   Genes: ACD04408_1

32. Ribonucleoside triphosphate reductase  UTP, EC 1.17.4.2
   Reduced thioredoxin + UTP => DUTP + H2O + Oxidized thioredoxin  (cytosol)
   Genes: ACD04695_1

33. DUTP diphosphatase, EC 3.6.1.23
   DUTP + H2O => DUMP + H+ + Diphosphate  (cytosol)
   Genes: ACD04408_1

34. 5'-nucleotidase (dUMP), EC 3.1.3.89
   DUMP + H2O => Deoxyuridine + Phosphate  (cytosol)
   Genes: ACD04754_1

35. Deoxyuridine kinase (ATP:Deoxyuridine), EC 2.7.1.21
   ATP + Deoxyuridine => ADP + DUMP + H+  (cytosol)

36. Thymidylate synthase, EC 2.1.1.45
   DUMP + 5,10-Methylenetetrahydrofolate => 7,8-Dihydrofolate + DTMP  (cytosol)
   Genes: ACD05842_1

37. DTMP kinase, EC 2.7.4.9
   ATP + DTMP <=> ADP + DTDP  (cytosol)
   Genes: ACD05698_1

38. Nucleoside-diphosphate kinase (ATP:dTDP), EC 2.7.4.6
   ATP + DTDP <=> ADP + DTTP  (cytosol)
   Genes: ACD05400_1

39. Nucleoside triphosphate pyrophosphorylase (dttp), EC 3.6.1.19
   DTTP + H2O => DTMP + H+ + Diphosphate  (cytosol)
   Genes: ACD04408_1

40. 5'-nucleotidase (dTMP), EC 3.1.3.89
   DTMP + H2O => Phosphate + Thymidine  (cytosol)
   Genes: ACD04754_1

41. Thymidine kinase (ATP:thymidine), EC 2.7.1.21
   ATP + Thymidine => ADP + DTMP + H+  (cytosol)
   Genes: ACD05698_1

42. Thymidine phosphorylase, EC 2.4.2.4
   Phosphate + Thymidine <=> 2-Deoxy-D-ribose 1-phosphate + Thymine  (cytosol)

43. Purine-nucleoside phosphorylase (Deoxyinosine), EC 2.4.2.4
   Deoxyinosine + Phosphate <=> 2-Deoxy-D-ribose 1-phosphate + Hypoxanthine  (cytosol)

44. Hypoxanthine phosphoribosyltransferase (Hypoxanthine), EC 2.4.2.8
   Hypoxanthine + 5-Phospho-alpha-D-ribose 1-diphosphate => IMP + Diphosphate  (cytosol)
   Genes: ACD05750_1

45. Uridylate kinase (dUMP), EC 2.7.4.9
   ATP + DUMP <=> ADP + DUDP  (cytosol)
   Genes: ACD04431_1 or ACD05143_1

46. Nucleoside-diphosphate kinase (ATP:dUDP), EC 2.7.4.6
   ATP + DUDP <=> ADP + DUTP  (cytosol)
   Genes: ACD05400_1

47. Nicotinate-nucleotide adenylyltransferase, EC 2.7.7.18
   ATP + H+ + Nicotinate D-ribonucleotide <=> Deamino-NAD+ + Diphosphate  (cytosol)
   Genes: ACD03921_1 or ACD04229_1

48. 5'-nucleotidase (AMP), EC 3.1.3.5
   AMP + H2O => Adenosine + Phosphate  (cytosol)
   Genes: ACD04754_1

49. Adenosine kinase, EC 2.7.1.74
   Adenosine + ATP => ADP + AMP + H+  (cytosol)
   Genes: ACD04766_1 or ACD05730_1

50. Nucleoside-triphosphatase (GTP), EC 3.6.5.6
   GTP + H2O => GDP + H+ + Phosphate  (cytosol)
   Genes: ACD04310_1

51. Nucleoside triphosphate pyrophosphorylase (gtp), EC 3.6.1.8
   GTP + H2O => GMP + H+ + Diphosphate  (cytosol)
   Genes: ACD04408_1

52. Nucleoside triphosphate pyrophosphorylase (atp), EC 3.6.1.8
   ATP + H2O => AMP + H+ + Diphosphate  (cytosol)
   Genes: ACD04408_1

53. Pyruvate kinase(2), EC 2.7.1.40
   H+ + Phosphoenolpyruvate + UDP => Pyruvate + UTP  (cytosol)
   Genes: ACD04269_1

54. Pyruvate kinase(3), EC 2.7.1.40
   GDP + H+ + Phosphoenolpyruvate => GTP + Pyruvate  (cytosol)
   Genes: ACD04269_1

55. Ribonucleoside-diphosphate reductase (ADP), EC 1.17.4.1
   ADP + Reduced thioredoxin => DADP + H2O + Oxidized thioredoxin  (cytosol)
   Genes: ACD04528_1 or ACD05783_1

56. Deoxyadenylate kinase, EC 2.7.4.3
   ATP + DAMP <=> ADP + DADP  (cytosol)
   Genes: ACD04766_1 or ACD05456_1

57. Nucleoside-diphosphate kinase (ATP:dADP), EC 2.7.4.6
   ATP + DADP <=> ADP + DATP  (cytosol)
   Genes: ACD05400_1

58. DATP amine hydrolysis (spontaneous)
   DATP + H+ + H2O => DITP + Ammonium  (cytosol)
   Genes: none (spontaneous)

59. Nucleoside triphosphate pyrophosphorylase (ditp), EC 3.6.1.66
   DITP + H2O => DIMP + H+ + Diphosphate  (cytosol)
   Genes: ACD04408_1 or ACD04791_1

60. 5'-nucleotidase (dIMP)
   DIMP + H2O => Deoxyinosine + Phosphate  (cytosol)

61. Nucleoside triphosphate pyrophosphorylase (datp), EC 3.6.1.19
   DATP + H2O => DAMP + H+ + Diphosphate  (cytosol)
   Genes: ACD04408_1

62. 5'-nucleotidase (dAMP), EC 3.1.3.89
   DAMP + H2O => Deoxyadenosine + Phosphate  (cytosol)
   Genes: ACD04754_1

63. Ribonucleoside-diphosphate reductase (GDP), EC 1.17.4.1
   GDP + Reduced thioredoxin => DGDP + H2O + Oxidized thioredoxin  (cytosol)
   Genes: ACD04528_1 or ACD05783_1

64. Deoxyguanylate kinase (dGMP:ATP), EC 2.7.4.8
   ATP + DGMP <=> ADP + DGDP  (cytosol)
   Genes: ACD05311_1

65. Nucleoside-diphosphate kinase (ATP:dGDP), EC 2.7.4.6
   ATP + DGDP <=> ADP + DGTP  (cytosol)
   Genes: ACD05400_1

66. Nucleoside triphosphate pyrophosphorylase (dgtp), EC 3.6.1.19
   DGTP + H2O => DGMP + H+ + Diphosphate  (cytosol)
   Genes: ACD04408_1

67. Nucleoside triphosphate tripolyhydrolase, EC 3.1.5.1
   DGTP + H2O => Deoxyguanosine + Inorganic triphosphate  (cytosol)
   Genes: ACD05662_1

68. Ribonucleoside-diphosphate reductase (UDP), EC 1.17.4.1
   Reduced thioredoxin + UDP => DUDP + H2O + Oxidized thioredoxin  (cytosol)
   Genes: ACD04528_1 or ACD05783_1

69. Ribonucleoside triphosphate reductase  ATP, EC 1.17.4.2
   ATP + Reduced thioredoxin => DATP + H2O + Oxidized thioredoxin  (cytosol)
   Genes: ACD04695_1

70. Ribonucleoside triphosphate reductase  GTP, EC 1.17.4.2
   GTP + Reduced thioredoxin => DGTP + H2O + Oxidized thioredoxin  (cytosol)
   Genes: ACD04695_1

Genes: ACD04766_1, ACD05311_1, ACD05730_1, ACD05750_1, ACD04919_1, ACD04242_1, ACD04431_1, ACD05143_1, ACD05456_1, ACD05698_1, ACD04408_1, ACD05400_1, ACD03921_1, ACD04229_1, ACD04754_1, ACD04310_1, ACD04791_1, ACD05662_1, ACD04269_1, ACD04528_1, ACD05783_1, ACD04695_1, ACD05842_1, ACD03958_1